A KEGG organism pathway
Organism: Xanthomonas oryzae pv. oryzae MAFF 311018 (Prokaryotes > Bacteria > other Gammaproteobacteria > Xanthomonas)
Genes are placed on KEGG's reference pathway by orthology. The organism may not use every step.

[Reactions]
* 3-Oxo-OPC8-CoA => OPC6-CoA. OPC6-CoA + Acetyl-CoA <=> CoA + 3-Oxo-OPC8-CoA (R07891, EC 2.3.1.16). Catalysed by acetyl-CoA acyltransferase: XOO2396.
* 3-Oxo-OPC6-CoA => OPC4-CoA. OPC4-CoA + Acetyl-CoA <=> CoA + 3-Oxo-OPC6-CoA (R07895, EC 2.3.1.16). Catalysed by acetyl-CoA acyltransferase: XOO2396.
* 3-Oxo-OPC4-CoA => (+)-7-Isojasmonic acid CoA. (+)-7-Isojasmonic acid CoA + Acetyl-CoA <=> CoA + 3-Oxo-OPC4-CoA (R07899, EC 2.3.1.16). Catalysed by acetyl-CoA acyltransferase: XOO2396.
* Phosphatidylcholine => (9Z,12Z,15Z)-Octadecatrienoic acid. Phosphatidylcholine + H2O <=> 1-Acyl-sn-glycero-3-phosphocholine + (9Z,12Z,15Z)-Octadecatrienoic acid (R07859, EC 3.1.1.4). Catalysed by phospholipase A1/A2: XOO2214.
* Phosphatidylcholine => (9Z,12Z,15Z)-Octadecatrienoic acid. Phosphatidylcholine + H2O <=> 2-Acyl-sn-glycero-3-phosphocholine + (9Z,12Z,15Z)-Octadecatrienoic acid (R07860, EC 3.1.1.32). Catalysed by phospholipase A1/A2: XOO2214.

The pathway described above: alpha-Linolenic acid metabolism - Xanthomonas oryzae pv. oryzae MAFF 311018
KEGG pathway xom00592
Class: Metabolism > Lipid metabolism
